168471.0 (lanl/friendlyNets): genome-scale metabolic model of Laribacter hongkongensis
File 168471.0.xml in the GitHub repository lanl/friendlyNets.

The model has 1139 reactions, 1098 metabolites and 805 genes. Metabolites by compartment: cytosol 1005, extracellular space 93.
The model file names no subsystems; reactions are grouped by the subsystem or pathway that their identifiers have in BiGG, VMH, KEGG or MetaCyc, so a group may be only a fragment of its pathway.

Subsystems (reactions, genes):
- Reactions with no subsystem: 239, 201
- Transport: 117, 149
- Exchange and demand reactions: 96, 0
- Purine metabolism: 56, 46
- Pyrimidine metabolism: 33, 23
- Fatty acid biosynthesis: 32, 12
- Porphyrin and chlorophyll metabolism: 27, 20
- Arginine and proline metabolism: 26, 30
- Glycine, serine and threonine metabolism: 21, 22
- Alanine, aspartate and glutamate metabolism: 20, 26
- Valine, leucine and isoleucine degradation: 19, 17
- Phenylalanine, tyrosine and tryptophan biosynthesis: 19, 17
- Fatty acid elongation: 18, 9
- Lipopolysaccharide biosynthesis: 18, 16
- Folate biosynthesis: 17, 17
- Cysteine and methionine metabolism: 16, 16
- Ubiquinone and other terpenoid-quinone biosynthesis: 14, 9
- Glycolysis / Gluconeogenesis: 13, 15
- Pantothenate and CoA biosynthesis: 12, 9
- Nicotinate and nicotinamide metabolism: 12, 13
- Lysine biosynthesis: 12, 10
- Terpenoid backbone biosynthesis: 12, 8
- Citrate cycle (TCA cycle): 11, 11
- Histidine metabolism: 11, 14
- Valine, leucine and isoleucine biosynthesis: 11, 9
- Fatty Acid Degradation: 11, 10
- Glyoxylate and dicarboxylate metabolism: 11, 18
- Pentose phosphate pathway: 11, 12
- Riboflavin metabolism: 9, 5
- Amino sugar and nucleotide sugar metabolism: 9, 7
- One carbon pool by folate: 9, 10
- biotin biosynthesis I: 9, 6
- Thiamine metabolism: 8, 7
- Pyruvate metabolism: 8, 9
- Peptidoglycan biosynthesis: 7, 5
- superpathway of chorismate metabolism: 7, 3
- Biotin metabolism: 7, 5
- molybdenum cofactor biosynthesis: 7, 7
- Fructose and mannose metabolism: 6, 4
- Vitamin B6 metabolism: 6, 5
- Propanoate metabolism: 6, 7
- Streptomycin biosynthesis: 5, 8
- beta-Alanine metabolism: 5, 7
- Methane metabolism: 5, 4
- Nitrogen metabolism: 4, 4
- Glycerophospholipid metabolism: 4, 2
- Glutathione metabolism: 3, 7
- Carotenoid biosynthesis: 3, 1
- Carbon fixation in photosynthetic organisms: 3, 2
- Sulfur metabolism: 3, 5
- D-Glutamine and D-glutamate metabolism: 3, 3
- adenosylcobalamin biosynthesis II (aerobic): 3, 4
- cyanophycin metabolism: 3, 2
- 6-hydroxymethyl-dihydropterin diphosphate biosynthesis II (Methanocaldococcus): 3, 0
- ubiquinol-8 biosynthesis (eukaryotic): 3, 0
- Benzoate degradation: 2, 2
- Lysine degradation: 2, 1
- Lipid A-core biosynthesis (E. coli K-12): 2, 2
- Taurine and hypotaurine metabolism: 2, 2
- Inositol phosphate metabolism: 2, 2
- Galactose metabolism: 2, 4
- Butanoate metabolism: 2, 5
- ATP biosynthesis: 2, 8
- D-Alanine metabolism: 2, 3
- aerobic respiration I (cytochrome c): 2, 9
- Glycerolipid metabolism: 2, 3
- long-chain fatty acid activation: 2, 3
- Phenylalanine metabolism: 2, 4
- bis(guanylyl molybdenum cofactor) biosynthesis: 2, 1
- S-methyl-5'-thioadenosine degradation III: 2, 2
- Phosphonate and phosphinate metabolism: 2, 5
- Biosynthesis of siderophore group nonribosomal peptides: 1, 2
- superpathway of (Kdo)2-lipid A biosynthesis: 1, 1
- (aminomethyl)phosphonate degradation: 1, 1
- poly(ribitol phosphate) wall teichoic acid biosynthesis I (B. subtilis): 1, 1
- L-lysine biosynthesis I: 1, 1
- Pentose and glucuronate interconversions: 1, 1
- superoxide radicals degradation: 1, 1
- Aminoacyl-tRNA biosynthesis: 1, 1
- rubber biosynthesis: 1, 1
- glycerol degradation V: 1, 1
- formaldehyde oxidation II (glutathione-dependent): 1, 1
- heterolactic fermentation: 1, 1
- Geraniol degradation: 1, 1
- Tyrosine metabolism: 1, 1
- Starch and sucrose metabolism: 1, 1
- ophiobolin F biosynthesis: 1, 2
- Selenocompound metabolism: 1, 1
- Synthesis and degradation of ketone bodies: 1, 1
- L-valine degradation I: 1, 1
- Carbon fixation pathways in prokaryotes: 1, 2
- Aminobenzoate degradation: 1, 2
- 9-decynoate biosynthesis: 1, 1
- superpathway of purine nucleotides de novo biosynthesis II: 1, 1
- pentose phosphate pathway (oxidative branch) I: 1, 1
- beta-alanine biosynthesis II: 1, 1
- thiamine diphosphate biosynthesis I (E. coli): 1, 1
- thiazole biosynthesis II (aerobic bacteria): 1, 1
- prenylated FMNH2 biosynthesis: 1, 1
- biotin biosynthesis II: 1, 1
- guanylyl molybdenum cofactor biosynthesis: 1, 1
- pyruvate fermentation to acetate and lactate I: 1, 4
- superpathway of carotenoid biosynthesis in plants: 1, 1
- methylerythritol phosphate pathway I: 1, 1
- UDP-N-acetyl-beta-L-fucosamine biosynthesis: 1, 1
- lipoate biosynthesis and incorporation III (Bacillus): 1, 1
- Tryptophan metabolism: 1, 0
- L-lysine degradation VII: 1, 0
- pyridoxal 5'-phosphate biosynthesis II: 1, 0
- superpathway of fatty acid biosynthesis II (plant): 1, 0
- fatty acid elongation -- saturated: 1, 0
- palmitate biosynthesis I (animals and fungi): 1, 0
- L-histidine degradation V: 1, 0
- superpathway of pentose and pentitol degradation: 1, 0
- mixed acid fermentation: 1, 0

Biomass reaction biomass: 0.0311453 phosphatidylethanolamine dioctadecanoyl + 0.00280616 Mn2+ + 0.0250106 core oligosaccharide lipid A + 0.00280616 Ca2+ + 0.0311453 Stearoylcardiolipin (B. subtilis) + 0.00280616 Calomide + 0.00280616 Tetrahydrofolate + 0.00280616 Ubiquinone-8 + 0.00280616 Heme + 0.00280616 Fe2+ + 0.0250106 Peptidoglycan polymer (n subunits) + 0.00280616 Menaquinone 8 + 0.00280616 Riboflavin + 0.00280616 NAD + 0.00280616 Siroheme + 40.1102 ATP + 0.219088 L-Glutamate + 0.0908319 UTP + 0.00280616 FMN + 0.00280616 Spermidine + 0.00280616 CoA + 0.0311453 Phosphatidylglycerol dioctadecanoyl + 0.00280616 Sulfate + 0.427934 L-Alanine + DNA replication + 0.00280616 Zn2+ + 0.211073 L-Threonine + 0.00280616 10-Formyltetrahydrofolate + 0.00280616 Pyridoxal phosphate + 0.00280616 BIOT + 0.00280616 ACP + 0.246697 L-Arginine + 0.00280616 S-Adenosyl-L-methionine + 0.0157642 TTP + Protein biosynthesis + 0.135407 GTP + 0.375389 L-Leucine + 0.00280616 GSH + 0.00280616 Co2+ + 0.00280616 Cu2+ + 0.200831 L-Aspartate + 0.184355 L-Proline + 0.0841036 CTP + 0.00280616 2-Demethylmenaquinone 8 + 0.241799 L-Isoleucine + 0.219088 L-Glutamine + 0.00280616 NADP + 0.00280616 5-Methyltetrahydrofolate + 0.50987 Glycine + 0.154519 L-Phenylalanine + RNA transcription + 0.00280616 Putrescine + 0.0162769 dCTP + 0.200831 L-Asparagine + 0.127801 L-Methionine + 0.00280616 UDP-N-acetylglucosamine + 0.0157642 dATP + 0.00280616 Cl- + 0.352233 L-Valine + 0.0250106 Bactoprenyl diphosphate + 0.120677 L-Tyrosine + 0.0472019 L-Tryptophan + 0.0162769 dGTP + 0.00280616 fe3 + 0.0761465 L-Cysteine + 0.00280616 TPP + 0.0792636 L-Histidine + 35.5403 H2O + 0.00280616 FAD + 0.179456 L-Serine + 0.00280616 K+ + 0.285438 L-Lysine + 0.00280616 Mg => Biomass + 0.00280616 apo-ACP + 40 ADP + 40 H+ + 0.4846 PPi + 39.9972 Phosphate + 0.00280616 Dimethylbenzimidazole + 0.0250106 Peptidoglycan polymer (n-1 subunits) + 0.00280616 Cobinamide